One subsystem of AGORA2 Enterococcus faecalis JH1, a genome-scale metabolic model of Enterococcus faecalis JH1, version 2.01: 6 reactions and 7 genes.

1. Alkaline Phosphatase (Fostamatinib)
   O2 + R788 (Fostamatinib) → Carbon dioxide + proton + hydrogenphosphate + R406  (cytosol)
   Genes: 565648.4.804.peg

2. Chloramphenicol Microbiota nitroreduction
   Chloramphenicol + proton + Nicotinamide adenine dinucleotide phosphate - reduced ⇌ Water + Nicotinamide adenine dinucleotide phosphate + Nitrosochloramphenicol  (cytosol)
   Genes: 565648.4.2595.peg

3. Clonazepam Microbiota nitroreduction
   Clonazepam + 3 proton + 3 Nicotinamide adenine dinucleotide phosphate - reduced ⇌ 7-Aminoclonazepam + 2 Water + 3 Nicotinamide adenine dinucleotide phosphate  (cytosol)
   Genes: 565648.4.2595.peg

4. Cytidine Deaminase (Gemcitabine)
   Gemcitabine + Water + proton → 2,2-Difluorodeoxyuridine + Ammonium  (cytosol)
   Genes: 565648.4.1239.peg

5. Cytosine Deaminase (5-Fluorocytosine)
   5-Fluorocytosine + Water + proton → 5-Fluorouracil + Ammonium  (cytosol)
   Genes: 565648.4.2571.peg or 565648.4.2583.peg or 565648.4.712.peg or 565648.4.713.peg

6. Nitrazepam Microbiota nitroreduction
   3 proton + 3 Nicotinamide adenine dinucleotide phosphate - reduced + Nitrazepam, Benzalin, Neozepam ⇌ 7-Amino Nitrozepam + 2 Water + 3 Nicotinamide adenine dinucleotide phosphate  (cytosol)
   Genes: 565648.4.2595.peg

Genes: 565648.4.804.peg, 565648.4.2595.peg, 565648.4.1239.peg, 565648.4.2571.peg, 565648.4.2583.peg, 565648.4.712.peg, 565648.4.713.peg

Subsystem: Drug metabolism